Phospholipid Biosynthesis CL(14:0/16:0/18:1(9Z)/14:0) (PW622219)

Organism: Prevotella shahii DSM 15611 = JCM 12083
Category: Metabolic
Propagated by homology from PW001037

Summary:
Phospholipids are membrane components in E. coli. The major phospholipids of E. coli are phosphatidylethanolamine, phosphatidylglycerol, and cardiolipin. All phospholipids contain sn-glycerol-3-phosphate esterified with fatty acids at the sn-1 and sn-2 positions. The reaction starts from a glycerone phosphate (dihydroxyacetone phosphate) produced in glycolysis. The glycerone phosphate is transformed into an sn-glycerol 3-phosphate (glycerol 3 phosphate) by NADPH-driven glycerol-3-phosphate dehydrogenase. sn-Glycerol 3-phosphate is transformed to a 1-acyl-sn-glycerol 3-phosphate (lysophosphatidic acid). This can be achieved by an sn-glycerol-3-phosphate acyltransferase that interacts either with a long-chain acyl-CoA or with an acyl-[acp]. The 1-acyl-sn-glycerol 3-phosphate is transformed into a 1,2-diacyl-sn-glycerol 3-phosphate (phosphatidic acid) through a 1-acylglycerol-3-phosphate O-acyltransferase. This compound is then converted into a CPD-diacylglycerol through a CTP phosphatidate cytididyltransferase. CPD-diacylglycerol can be transformed either into an L-1-phosphatidylserine or an L-1-phosphatidylglycerol-phosphate through a phosphatidylserine synthase or a phosphatidylglycerophosphate synthase, respectively. The L-1-phosphatidylserine transforms into L-1-phosphatidylethanolamine through a phosphatidylserine decarboxylase. On the other hand, L-1-phosphatidylglycerol-phosphate gets transformed into an L-1-phosphatidyl-glycerol through a phosphatidylglycerophosphatase. These 2 products combine to produce a cardiolipin and an ethanolamine. The L-1 phosphatidyl-glycerol can also interact with cardiolipin synthase resulting in a glycerol and a cardiolipin.

Metabolites:
acyl-[acp] ; a holo-[acyl-carrier protein]; Carbon dioxide; CDP-DG(14:0/16:0); CDP-DG(18:1(9Z)/14:0); CL(14:0/16:0/18:1(9Z)/14:0); Coenzyme A; Cytidine monophosphate; Cytidine triphosphate; Dihydroxyacetone phosphate; Ethanolamine; Glycerol; Glycerol 3-phosphate; Hydrogen Ion; L-Serine; LysoPA(14:0/0:0); NADP; NADPH; PA(14:0/16:0); PE(14:0/16:0); PG(14:0/16:0); PG(18:1(9Z)/14:0); PGP(18:1(9Z)/14:0); Phosphate; PS(14:0/16:0); Pyrophosphate; Tetradecanoyl-CoA ; Water